Pentose phosphate pathway in Enterococcus faecalis A 2 1
Subsystem of AGORA2 Enterococcus faecalis A 2 1, a genome-scale metabolic model of Enterococcus faecalis A 2 1, version 2.01. It holds 23 reactions and 19 genes.

1. Deoxyribokinase, EC 2.7.1.15
   ATP + 2-deoxy-D-ribose => 2-deoxy-D-ribose 5-phosphate(2-) + ADP + H+  (cytosol)
   Genes: WUC_RS16690

2. 2-Deoxy-D-ribose-5-phosphate acetaldehyde-lyase, EC 4.1.2.4
   2-deoxy-D-ribose 5-phosphate(2-) <=> Acetaldehyde + Glyceraldehyde 3-phosphate  (cytosol)
   Genes: WUC_RS04465

3. Transaldolase, EC 2.2.1.2
   Glyceraldehyde 3-phosphate + Sedoheptulose 7-phosphate <=> D-Erythrose 4-phosphate + D-Fructose 6-phosphate  (cytosol)
   Genes: 1169245.3.2143_41.peg

4. Sedoheptulose 1,7-bisphosphate D-glyceraldehyde-3-phosphate-lyase, EC 4.1.2.13
   Sedoheptulose 1,7-bisphosphate <=> Dihydroxyacetone phosphate + D-Erythrose 4-phosphate  (cytosol)
   Genes: WUC_RS09215

5. Transketolase, EC 2.2.1.1
   D-Erythrose 4-phosphate + D-xylulose 5-phosphate(2-) <=> D-Fructose 6-phosphate + Glyceraldehyde 3-phosphate  (cytosol)
   Genes: 1169245.3.1447_42.peg

6. Transketolase, EC 2.2.1.1
   alpha-D-Ribose 5-phosphate + D-xylulose 5-phosphate(2-) <=> Glyceraldehyde 3-phosphate + Sedoheptulose 7-phosphate  (cytosol)
   Genes: 1169245.3.1447_42.peg

7. ATPSedoheptulose 7-phosphate 1-phosphotransferase, EC 2.7.1.11
   ATP + Sedoheptulose 7-phosphate => ADP + H+ + Sedoheptulose 1,7-bisphosphate  (cytosol)
   Genes: WUC_RS08550

8. 2-Deoxy-D-Ribose 1-Phosphate 1, 5-Phosphomutase Ec:5.4.2.7
   2-Deoxy-D-ribose 1-phosphate <=> 2-deoxy-D-ribose 5-phosphate(2-)  (cytosol)
   Genes: WUC_RS04505

9. glucose 6-phosphate dehydrogenase
   D-Glucose 6-phosphate + NADP+ => 6-phospho-D-glucono-1,5-lactone + H+ + NADPH  (cytosol)
   Genes: WUC_RS08340

10. 6-Phosphogluconolactonase, EC 3.1.1.31
   6-phospho-D-glucono-1,5-lactone + H2O => 6-Phospho-D-gluconate + H+  (cytosol)
   Genes: 1169245.3.1810_32.peg

11. 6-phosphogluconate dehydratase, EC 4.2.1.12
   6-Phospho-D-gluconate => 2-Dehydro-3-deoxy-D-gluconate 6-phosphate + H2O  (cytosol)

12. 2-dehydro-3-deoxy-phosphogluconate aldolase, EC 4.1.2.14
   2-Dehydro-3-deoxy-D-gluconate 6-phosphate => Glyceraldehyde 3-phosphate + Pyruvate  (cytosol)

13. Phosphogluconate Dehydrogenase, EC 1.1.1.351, 1.1.1.44
   6-Phospho-D-gluconate + NADP+ => CO2 + NADPH + D-ribulose 5-phosphate(2-)  (cytosol)
   Genes: 1169245.3.2761_18.peg or 1169245.3.991_18.peg

14. Ribulose 5-Phosphate 3-Epimerase, EC 5.1.3.1
   D-ribulose 5-phosphate(2-) <=> D-xylulose 5-phosphate(2-)  (cytosol)
   Genes: WUC_RS10625 or WUC_RS17430

15. Ribose-5-Phosphate Isomerase, EC 5.3.1.6
   alpha-D-Ribose 5-phosphate <=> D-ribulose 5-phosphate(2-)  (cytosol)
   Genes: 1169245.3.202_39.peg

16. Glucose dehydrogenase (ubiquinone-8 as acceptor)
   D-glucose [extracellular space] + H2O [extracellular space] + Ubiquinone-8 [cytosol] => D-gluconate [extracellular space] + H+ [extracellular space] + Ubiquinol-8 [cytosol]

17. Gluconate dehydratase, EC 4.2.1.39
   D-gluconate => 2-Dehydro-3-deoxy-D-gluconate + H2O  (cytosol)
   Genes: WUC_RS14440

18. gluconokinase, EC 2.7.1.12
   ATP + D-gluconate => 6-Phospho-D-gluconate + ADP + H+  (cytosol)
   Genes: WUC_RS17930

19. beta-D-Glucose:NAD+ 1-oxoreductase, EC 1.1.1.47
   beta D-glucose + NAD+ <=> Gluconolactone + H+ + NADH  (cytosol)
   Genes: 1169245.3.128_16.peg

20. beta-D-Glucose:NADP+ 1-oxoreductase, EC 1.1.1.47
   beta D-glucose + NADP+ <=> Gluconolactone + H+ + NADPH  (cytosol)
   Genes: 1169245.3.128_16.peg

21. Phosphopentomutase, EC 5.4.2.-, 5.4.2.2, 5.4.2.7
   alpha-D-Ribose 1-phosphate <=> alpha-D-Ribose 5-phosphate  (cytosol)
   Genes: WUC_RS04505

22. Phosphoribosylpyrophosphate Synthetase, EC 2.7.6.1
   ATP + alpha-D-Ribose 5-phosphate <=> AMP + H+ + 5-Phospho-alpha-D-ribose 1-diphosphate  (cytosol)
   Genes: WUC_RS13470 or WUC_RS17635

23. Ribokinase, EC 2.7.1.15
   ATP + D-ribose => ADP + H+ + alpha-D-Ribose 5-phosphate  (cytosol)
   Genes: WUC_RS16690